One subsystem of Path2Models BMID000000141239, a genome-scale metabolic model of Clostridium beijerinckii (strain ATCC 51743 / NCIMB 8052): 3 reactions and 3 genes.
The model assigns no subsystems; reactions are grouped by the KEGG pathway of their KEGG reaction, so a group may be only a fragment of its pathway. Arrows are two-way because the pipeline did not curate directions.

1. L-Valine:2-oxoglutarate aminotransferase, EC 2.6.1.42, 2.6.1.6
   3-methyl-2-oxobutanoate + L-glutamate ⇌ L-valine zwitterion + 2-oxoglutarate  (intracellular)
   Genes: Cbei_1043 or Cbei_4313 or MetaCyc_GHL5_1115_MONOMER

2. L-Isoleucine:2-oxoglutarate aminotransferase, EC 2.6.1.42, 2.6.1.67
   2-oxoglutarate + L-isoleucine zwitterion ⇌ (S)-3-methyl-2-oxovalerate + L-glutamate  (intracellular)
   Genes: Cbei_1043 or Cbei_4313 or MetaCyc_GHL5_1115_MONOMER

3. L-Leucine:2-oxoglutarate aminotransferase, EC 2.6.1.42, 2.6.1.6, 2.6.1.67
   4-methyl-2-oxopentanoate + L-glutamate ⇌ L-leucine zwitterion + 2-oxoglutarate  (intracellular)
   Genes: Cbei_1043 or Cbei_4313 or MetaCyc_GHL5_1115_MONOMER

Subsystem: Glucosinolate biosynthesis